Pathway: Pentose phosphate pathway - Leishmania sp. Ghana 2012 LV757
KEGG pathway leis00030
Organism: Leishmania sp. Ghana 2012 LV757 (Eukaryotes > Protists > Euglenozoa > Kinetoplasts)
The steps and any description are KEGG's general ones. This genome's genes are matched to them by orthology.
Class: Metabolism > Carbohydrate metabolism

The pentose phosphate pathway is a process of glucose turnover that produces NADPH as reducing equivalents and pentoses as essential parts of nucleotides. There are two different phases in the pathway. One is irreversible oxidative phase in which glucose-6P is converted to ribulose-5P by oxidative decarboxylation, and NADPH is generated. The other is reversible non-oxidative phase in which phosphorylated sugars are interconverted to generate xylulose-5P, ribulose-5P, and ribose-5P. Phosphoribosyl pyrophosphate (PRPP) formed from ribose-5P is an activated compound used in the biosynthesis of histidine and purine/pyrimidine nucleotides. This pathway map also shows the Entner-Doudoroff pathway where 6-P-gluconate is dehydrated and then cleaved into pyruvate and glyceraldehyde-3P.

Pentose phosphate pathway, oxidative phase, glucose-6P => ribulose-5P (module M00006, complete in this genome)
Step 1: beta-D-Glucose 6-phosphate => D-Glucono-1,5-lactone 6-phosphate. beta-D-Glucose 6-phosphate + NADP+ <=> D-Glucono-1,5-lactone 6-phosphate + NADPH + H+ (R02736, EC 1.1.1.363, 1.1.1.49). Catalysed by glucose-6-phosphate 1-dehydrogenase: GH5_01752 (94177315). Alternatively: beta-D-Glucose 6-phosphate + NAD+ <=> D-Glucono-1,5-lactone 6-phosphate + NADH + H+ (R10907, EC 1.1.1.363). Catalysed by glucose-6-phosphate 1-dehydrogenase: GH5_01752.
Step 2: D-Glucono-1,5-lactone 6-phosphate => 6-Phospho-D-gluconate. D-Glucono-1,5-lactone 6-phosphate + H2O <=> 6-Phospho-D-gluconate (R02035, EC 3.1.1.31). Catalysed by 6-phosphogluconolactonase: GH5_05303 (94180683).
Step 3: 6-Phospho-D-gluconate => D-Ribulose 5-phosphate. 6-Phospho-D-gluconate + NADP+ <=> D-Ribulose 5-phosphate + CO2 + NADPH + H+ (R01528, EC 1.1.1.44). Catalysed by 6-phosphogluconate dehydrogenase: GH5_01122 (94176737). Alternatively: 6-Phospho-D-gluconate + NAD+ <=> D-Ribulose 5-phosphate + CO2 + NADH + H+ (R10221, EC 1.1.1.343). Catalysed by 6-phosphogluconate dehydrogenase: GH5_01122.

Pentose phosphate pathway, non-oxidative phase, fructose-6P => ribose-5P (module M00007, complete in this genome)
Step 1: D-Fructose 6-phosphate + D-Glyceraldehyde 3-phosphate <=> D-Erythrose 4-phosphate + D-Xylulose 5-phosphate (R01067, EC 2.2.1.1). Catalysed by transketolase: GH5_04968 (94180379).
Step 2: D-Erythrose 4-phosphate + D-Fructose 6-phosphate <=> Sedoheptulose 7-phosphate + D-Glyceraldehyde 3-phosphate. Sedoheptulose 7-phosphate + D-Glyceraldehyde 3-phosphate <=> D-Erythrose 4-phosphate + D-Fructose 6-phosphate (R08575, EC 2.2.1.2). Catalysed by transaldolase: GH5_06164 (94181495).
Step 3: Sedoheptulose 7-phosphate + D-Glyceraldehyde 3-phosphate <=> D-Ribose 5-phosphate + D-Xylulose 5-phosphate (R01641, EC 2.2.1.1). Catalysed by transketolase: GH5_04968.
Step 4: D-Xylulose 5-phosphate <=> D-Ribulose 5-phosphate. D-Ribulose 5-phosphate <=> D-Xylulose 5-phosphate (R01529, EC 5.1.3.1). Catalysed by ribulose-phosphate 3-epimerase: GH5_01159 (94176772), GH5_02364 (94177881).
Step 5: D-Ribulose 5-phosphate <=> D-Ribose 5-phosphate. D-Ribose 5-phosphate <=> D-Ribulose 5-phosphate (R01056, EC 5.3.1.6). Catalysed by ribose 5-phosphate isomerase B: GH5_04079 (94179531).

Further reactions
- D-Fructose 6-phosphate => D-Fructose 1,6-bisphosphate. ATP + D-Fructose 6-phosphate <=> ADP + D-Fructose 1,6-bisphosphate (R00756, EC 2.7.1.11). Catalysed by 6-phosphofructokinase 1: GH5_03821 (94179281).
- D-Fructose 1,6-bisphosphate <=> D-Glyceraldehyde 3-phosphate. D-Fructose 1,6-bisphosphate <=> Glycerone phosphate + D-Glyceraldehyde 3-phosphate (R01068, EC 4.1.2.13). Catalysed by fructose-bisphosphate aldolase, class I: GH5_00134 (94175789).
- D-Ribose 5-phosphate <=> 5-Phospho-alpha-D-ribose 1-diphosphate. ATP + D-Ribose 5-phosphate <=> AMP + 5-Phospho-alpha-D-ribose 1-diphosphate (R01049, EC 2.7.6.1). Catalysed by ribose-phosphate pyrophosphokinase: GH5_00586 (94176225), GH5_02405 (94177921), GH5_07555 (94182796), GH5_07594 (94182834).
- D-Fructose 1,6-bisphosphate => D-Fructose 6-phosphate. D-Fructose 1,6-bisphosphate + H2O <=> D-Fructose 6-phosphate + Orthophosphate (R00762, EC 3.1.3.11). Catalysed by fructose-1,6-bisphosphatase I: GH5_07740 (94182967).
- D-Ribose <=> D-Ribose 5-phosphate. ATP + D-Ribose <=> ADP + D-Ribose 5-phosphate (R01051, EC 2.7.1.15). Catalysed by ribokinase: GH5_04513 (94179944).
- alpha-D-Ribose 1-phosphate <=> D-Ribose 5-phosphate (R01057, EC 5.4.2.2). Catalysed by phosphoglucomutase: GH5_02095 (94177641), GH5_05749 (94181104).
- 2-Deoxy-D-ribose 5-phosphate <=> D-Glyceraldehyde 3-phosphate. 2-Deoxy-D-ribose 5-phosphate <=> D-Glyceraldehyde 3-phosphate + Acetaldehyde (R01066, EC 4.1.2.4). Catalysed by deoxyribose-phosphate aldolase: GH5_08158 (94183370).
- Deoxyribose <=> 2-Deoxy-D-ribose 5-phosphate. 2-Deoxy-D-ribose 5-phosphate + ADP <=> Deoxyribose + ATP (R02750, EC 2.7.1.15). Catalysed by ribokinase: GH5_04513.

Modules complete in this genome
- PRPP biosynthesis, ribose-5P => PRPP (M00005)
- Pentose phosphate pathway, oxidative phase, glucose-6P => ribulose-5P (M00006)
- Pentose phosphate pathway, non-oxidative phase, fructose-6P => ribose-5P (M00007)
